Transport in Klebsiella pneumoniae VAKPC280
Subsystem of AGORA2 Klebsiella pneumoniae VAKPC280, a genome-scale metabolic model of Klebsiella pneumoniae VAKPC280, version 2.01. It holds 4 reactions.
Reactions are grouped by the subsystem they have in other AGORA2 strains.

1. Benzoate Transport (Diffusion), periplasmatic
   benzoate [periplasm] <=> benzoate [cytoplasm]

2. Mucolactone diffusion extracellular to periplasm
   mucolactone [extracellular] <=> mucolactone [periplasm]

3. Mucolactone transport in via proton symport reversible periplasmatic
   proton [periplasm] + mucolactone [periplasm] <=> proton [cytoplasm] + mucolactone [cytoplasm]

4. Trimethylamine N-oxide transport via proton symport, reversible, periplasmatic
   proton [periplasm] + Trimethylamine N-oxide [periplasm] <=> proton [cytoplasm] + Trimethylamine N-oxide [cytoplasm]